One subsystem of Mada85 (Talon-Jost/SynCom), a genome-scale metabolic model of an organism or community that the file does not name: 20 reactions and 1 gene.

1. UDPglucuronate beta-D-glucuronosyltransferase(acceptor-unspecific), EC 2.4.1.17
   UDPglucuronate + Estrone <=> UDP + Estrone glucuronide  (cytosol)
   Genes: gnl_DSMZ_unitig_0_quiver_consensus_2198747_2199814
   KEGG R02358; MetaNetX MNXR107460

2. UDPglucuronate beta-D-glucuronosyltransferase(acceptor-unspecific), EC 2.4.1.17
   2 H+ + 2 UDPglucuronate + Bilirubin => 2 UDP + Bilirubin-bisglucuronoside  (cytosol)
   Genes: gnl_DSMZ_unitig_0_quiver_consensus_2198747_2199814
   MetaNetX MNXR107483

3. UDPglucuronate beta-D-glucuronosyltransferase(acceptor-unspecific), EC 2.4.1.17
   UDPglucuronate + Androsterone <=> UDP + Androsterone glucuronide  (cytosol)
   Genes: gnl_DSMZ_unitig_0_quiver_consensus_2198747_2199814
   KEGG R02478; MetaNetX MNXR107535

4. 17beta-hydroxysteroid UDP-glucuronosyltransferase, EC 2.4.1.17
   UDPglucuronate + Testosterone <=> UDP + Testosterone glucuronide  (cytosol)
   Genes: gnl_DSMZ_unitig_0_quiver_consensus_2198747_2199814
   KEGG R02502; MetaNetX MNXR107547

5. rxn02078, EC 2.4.1.17
   H+ + UDPglucuronate + Tretin M => UDP + Retinoyl glucuronide  (cytosol)
   Genes: gnl_DSMZ_unitig_0_quiver_consensus_2198747_2199814
   KEGG R02902; MetaNetX MNXR107814

6. UDPglucuronate beta-D-glucuronosyltransferase(acceptor-unspecific), EC 2.4.1.17
   UDPglucuronate + Estradiol <=> UDP + Estradiol-17beta 3-glucuronide  (cytosol)
   Genes: gnl_DSMZ_unitig_0_quiver_consensus_2198747_2199814
   KEGG R03091; MetaNetX MNXR107942

7. UDPglucuronate beta-D-glucuronosyltransferase(acceptor-unspecific), EC 2.4.1.17
   UDPglucuronate + Etiocholan-3alpha-ol-17-one <=> UDP + Etiocholan-3alpha-ol-17-one 3-glucuronide  (cytosol)
   Genes: gnl_DSMZ_unitig_0_quiver_consensus_2198747_2199814
   KEGG R04352; MetaNetX MNXR108834

8. UDPglucuronate beta-D-glucuronosyltransferase(acceptor-unspecific), EC 2.4.1.17
   UDPglucuronate + 2-Methoxyestrone <=> UDP + 2-Methoxyestrone 3-glucuronide  (cytosol)
   Genes: gnl_DSMZ_unitig_0_quiver_consensus_2198747_2199814
   KEGG R04353; MetaNetX MNXR108835

9. UDPglucuronate beta-D-glucuronosyltransferase(acceptor-unspecific), EC 2.4.1.17
   UDPglucuronate + 2-Methoxyestradiol-17beta <=> UDP + 2-Methoxy-estradiol-17beta 3-glucuronide  (cytosol)
   Genes: gnl_DSMZ_unitig_0_quiver_consensus_2198747_2199814
   KEGG R04354; MetaNetX MNXR108836

10. UDPglucuronate beta-D-glucuronosyltransferase(acceptor-unspecific), EC 2.4.1.17
   UDPglucuronate + Estriol <=> UDP + 16-Glucuronide-estriol  (cytosol)
   Genes: gnl_DSMZ_unitig_0_quiver_consensus_2198747_2199814
   KEGG R04683; MetaNetX MNXR109043

11. UDP-glucuronate beta-D-glucuronosyltransferase, EC 2.4.1.17
   UDPglucuronate + Trichloroethanol <=> UDP + Urochloralic acid  (cytosol)
   Genes: gnl_DSMZ_unitig_0_quiver_consensus_2198747_2199814
   KEGG R07106; MetaNetX MNXR110814

12. rxn11787, EC 2.4.1.17
   UDPglucuronate + SN-38 <=> UDP + SN-38G  (cytosol)
   Genes: gnl_DSMZ_unitig_0_quiver_consensus_2198747_2199814
   KEGG R08259; MetaNetX MNXR111814

13. rxn11789, EC 2.4.1.17
   UDPglucuronate + Codeine <=> UDP + Codeine-6-glucuronide  (cytosol)
   Genes: gnl_DSMZ_unitig_0_quiver_consensus_2198747_2199814
   KEGG R08261; MetaNetX MNXR111816

14. rxn11790, EC 2.4.1.17
   UDPglucuronate + Morphine <=> UDP + Morphine-3-glucuronide  (cytosol)
   Genes: gnl_DSMZ_unitig_0_quiver_consensus_2198747_2199814
   KEGG R08262; MetaNetX MNXR111817

15. rxn11791, EC 2.4.1.17
   UDPglucuronate + Morphine <=> UDP + Morphine-6-glucuronide  (cytosol)
   Genes: gnl_DSMZ_unitig_0_quiver_consensus_2198747_2199814
   KEGG R08263; MetaNetX MNXR111818

16. UDPglucuronate beta-D-glucuronosyltransferase (acceptor-unspecific), EC 2.4.1.17
   UDPglucuronate + ROH <=> UDP + Glucuronide  (cytosol)
   Genes: gnl_DSMZ_unitig_0_quiver_consensus_2198747_2199814
   KEGG R01383; MetaNetX MNXR106962

17. UDP-glucuronate glucuronohydrolase, EC 2.4.1.17
   H2O + UDPglucuronate => UDP + Glucuronate  (cytosol)
   Genes: gnl_DSMZ_unitig_0_quiver_consensus_2198747_2199814
   KEGG R08615; MetaNetX MNXR105069

18. UDP-glucuronate glucuronohydrolase, EC 2.4.1.17
   H2O + UDPglucuronate => UDP + beta-D-Glucuronic acid  (cytosol)
   Genes: gnl_DSMZ_unitig_0_quiver_consensus_2198747_2199814

19. R09426, EC 2.4.1.17
   UDPglucuronate + 4-(Methylnitrosamino)-1-(3-pyridyl)-1-butanol <=> UDP + 4-(Methylnitrosamino)-1-(3-pyridyl)-1-butanol glucuronide  (cytosol)
   Genes: gnl_DSMZ_unitig_0_quiver_consensus_2198747_2199814

20. R09427, EC 2.4.1.17
   H+ + UDPglucuronate + 4-(Methylnitrosamino)-1-(3-pyridyl)-1-butanol <=> UDP + NNAL-N-glucuronide  (cytosol)
   Genes: gnl_DSMZ_unitig_0_quiver_consensus_2198747_2199814

Subsystem: heme degradation I